Pathway: Degradation of aromatic compounds - Macrococcoides canis
KEGG pathway mcak01220
Organism: Macrococcoides canis (Prokaryotes > Bacteria > Bacilli > Macrococcoides)
Projected from a reference pathway through KEGG orthologs, so not all of it need apply to this organism.
Class: Pathway map

Microorganisms are known to be capable of degrading diverse chemical substances including man-made chemicals in the environment that are mostly aromatic compounds. This diagram illustrates combination patterns of reaction modules for biodegradation of aromatic compounds, consisting of three main types of ring dihydroxylation modules, followed by meta- or ortho-cleavage modules, together with an optional preprocessing module for converting methyl group to carboxyl group on the aromatic ring.

Reactions
Catechol => 2-Hydroxymuconate semialdehyde. Catechol + Oxygen <=> 2-Hydroxymuconate semialdehyde (R00816, EC 1.13.11.2). Catalysed by catechol 2,3-dioxygenase: catE (MCCS_22190).
2-Hydroxymuconate <=> gamma-Oxalocrotonate (R03966, EC 5.3.2.6). Catalysed by 4-oxalocrotonate tautomerase: ywhB (MCCS_11930).
4-Methylcatechol => 2-Hydroxy-5-methyl-cis,cis-muconic semialdehyde. 4-Methylcatechol + Oxygen <=> 2-Hydroxy-5-methyl-cis,cis-muconic semialdehyde (R05295, EC 1.13.11.2). Catalysed by catechol 2,3-dioxygenase: catE.
2-Hydroxy-5-methyl-cis,cis-muconate <=> 2-Oxo-5-methyl-cis-muconate (R05389, EC 5.3.2.6). Catalysed by 4-oxalocrotonate tautomerase: ywhB.
2,3-Dihydroxytoluene => 2-Hydroxy-6-keto-2,4-heptadienoate. 2,3-Dihydroxytoluene + Oxygen <=> 2-Hydroxy-6-keto-2,4-heptadienoate (R04089, EC 1.13.11.2). Catalysed by catechol 2,3-dioxygenase: catE.
3-Vinylcatechol => 2-Hydroxy-6-oxoocta-2,4,7-trienoate. 3-Vinylcatechol + Oxygen <=> 2-Hydroxy-6-oxoocta-2,4,7-trienoate (R05404, EC 1.13.11.2). Catalysed by catechol 2,3-dioxygenase: catE.
1-Hydroxymethylnaphthalene => 1-Naphthaldehyde. 1-Hydroxymethylnaphthalene + NAD+ <=> 1-Naphthaldehyde + NADH + H+ (R06917, EC 1.1.1.1). Catalysed by S-(hydroxymethyl)glutathione dehydrogenase / alcohol dehydrogenase: MCCS_00660.
(2-Naphthyl)methanol => 2-Naphthaldehyde. (2-Naphthyl)methanol + NAD+ <=> 2-Naphthaldehyde + NADH + H+ (R06927, EC 1.1.1.1). Catalysed by S-(hydroxymethyl)glutathione dehydrogenase / alcohol dehydrogenase: MCCS_00660.
